One subsystem of Pantoea.dispersa_28_model (LanCong07/maize), a genome-scale metabolic model of Pantoea dispersa: 3 reactions.
The model file names no subsystems; reactions are grouped by the subsystem or pathway that their identifiers have in BiGG, VMH, KEGG or MetaCyc, so a group may be only a fragment of its pathway.

1. FAD_11
   CoA + FAD + NAD+ + Octanoyl-CoA (n-C8:0CoA) + 2 H+ => Acetyl-CoA + FADH2 + Hexacosanoyl-CoA + NADH  (cytosol)

2. FAD_12
   CoA + FAD + Hexacosanoyl-CoA + NAD+ => Acetyl-CoA + Butanoyl-CoA + FADH2 + NADH + 2 H+  (cytosol)

3. FAD_13
   Butanoyl-CoA + CoA + FAD + 3 H2O + NAD+ => 2 Acetyl-CoA + FADH2 + 3 H+ + NADH  (cytosol)

Subsystem: Fatty Acid Metabolism